SRR9206137.asm1 (Gibbons-Lab/2021_microbiome_course_data): Transport, Inner Membrane (part 2 of 2)
Organism: an organism or community that the file does not name
222 reactions and 80 genes.
The model file names no subsystems; reactions are grouped by the subsystem or pathway that their identifiers have in BiGG, VMH, KEGG or MetaCyc, so a group may be only a fragment of its pathway.

120. Phosphatidate transport via ABC system (n-C14:1, periplasm)
   ATP [cytosol] + H2O [cytosol] + 1,2-ditetradec-7-enoyl-sn-glycerol 3-phosphate [cytosol] -> ADP [cytosol] + H+ [cytosol] + 1,2-ditetradec-7-enoyl-sn-glycerol 3-phosphate [periplasm] + Phosphate [cytosol]
   Genes: k141_134_3

121. Phosphatidate transport via ABC system (n-C16:0, periplasm)
   ATP [cytosol] + H2O [cytosol] + 1,2-dihexadecanoyl-sn-glycerol 3-phosphate [cytosol] -> ADP [cytosol] + H+ [cytosol] + 1,2-dihexadecanoyl-sn-glycerol 3-phosphate [periplasm] + Phosphate [cytosol]
   Genes: k141_134_3

122. Phosphatidate transport via ABC system (n-C16:1, periplasm)
   ATP [cytosol] + H2O [cytosol] + 1,2-dihexadec-9-enoyl-sn-glycerol 3-phosphate [cytosol] -> ADP [cytosol] + H+ [cytosol] + 1,2-dihexadec-9-enoyl-sn-glycerol 3-phosphate [periplasm] + Phosphate [cytosol]
   Genes: k141_134_3

123. Phosphatidate transport via ABC system (n-C18:0, periplasm)
   ATP [cytosol] + H2O [cytosol] + 1,2-dioctadecanoyl-sn-glycerol 3-phosphate [cytosol] -> ADP [cytosol] + H+ [cytosol] + 1,2-dioctadecanoyl-sn-glycerol 3-phosphate [periplasm] + Phosphate [cytosol]
   Genes: k141_134_3

124. Phosphatidate transport via ABC system (n-C18:1, periplasm)
   ATP [cytosol] + H2O [cytosol] + 1,2-dioctadec-11-enoyl-sn-glycerol 3-phosphate [cytosol] -> ADP [cytosol] + H+ [cytosol] + 1,2-dioctadec-11-enoyl-sn-glycerol 3-phosphate [periplasm] + Phosphate [cytosol]
   Genes: k141_134_3

125. Phosphatidylethanolamine transport via ABC system (n-C12:0, periplasm)
   ATP [cytosol] + H2O [cytosol] + Phosphatidylethanolamine (didodecanoyl, n-C12:0) [cytosol] -> ADP [cytosol] + H+ [cytosol] + Phosphatidylethanolamine (didodecanoyl, n-C12:0) [periplasm] + Phosphate [cytosol]
   Genes: k141_134_3

126. Phosphatidylethanolamine transport via ABC system (n-C14:0, periplasm)
   ATP [cytosol] + H2O [cytosol] + Phosphatidylethanolamine (ditetradecanoyl, n-C14:0) [cytosol] -> ADP [cytosol] + H+ [cytosol] + Phosphatidylethanolamine (ditetradecanoyl, n-C14:0) [periplasm] + Phosphate [cytosol]
   Genes: k141_134_3

127. Phosphatidylethanolamine transport via ABC system (n-C14:1, periplasm)
   ATP [cytosol] + H2O [cytosol] + Phosphatidylethanolamine (ditetradec-7-enoyl, n-C14:1) [cytosol] -> ADP [cytosol] + H+ [cytosol] + Phosphatidylethanolamine (ditetradec-7-enoyl, n-C14:1) [periplasm] + Phosphate [cytosol]
   Genes: k141_134_3

128. Phosphatidylethanolamine transport via ABC system (n-C16:1, periplasm)
   ATP [cytosol] + H2O [cytosol] + Phosphatidylethanolamine (dihexadec-9enoyl, n-C16:1) [cytosol] -> ADP [cytosol] + H+ [cytosol] + Phosphatidylethanolamine (dihexadec-9enoyl, n-C16:1) [periplasm] + Phosphate [cytosol]
   Genes: k141_134_3

129. Phosphatidylethanolamine transport via ABC system (n-C18:0, periplasm)
   ATP [cytosol] + H2O [cytosol] + Phosphatidylethanolamine (dioctadecanoyl, n-C18:0) [cytosol] -> ADP [cytosol] + H+ [cytosol] + Phosphatidylethanolamine (dioctadecanoyl, n-C18:0) [periplasm] + Phosphate [cytosol]
   Genes: k141_134_3

130. Phosphatidylethanolamine transport via ABC system (n-C18:1, periplasm)
   ATP [cytosol] + H2O [cytosol] + Phosphatidylethanolamine (dioctadec-11-enoyl, n-C18:1) [cytosol] -> ADP [cytosol] + H+ [cytosol] + Phosphatidylethanolamine (dioctadec-11-enoyl, n-C18:1) [periplasm] + Phosphate [cytosol]
   Genes: k141_134_3

131. Phosphatidylglycerol transport via ABC system (n-C12:0, periplasm)
   ATP [cytosol] + H2O [cytosol] + Phosphatidylglycerol (didodecanoyl, n-C12:0) [cytosol] -> ADP [cytosol] + H+ [cytosol] + Phosphatidylglycerol (didodecanoyl, n-C12:0) [periplasm] + Phosphate [cytosol]
   Genes: k141_134_3

132. Phosphatidylglycerol transport via ABC system (n-C14:0, periplasm)
   ATP [cytosol] + H2O [cytosol] + Phosphatidylglycerol (ditetradecanoyl, n-C14:0) [cytosol] -> ADP [cytosol] + H+ [cytosol] + Phosphatidylglycerol (ditetradecanoyl, n-C14:0) [periplasm] + Phosphate [cytosol]
   Genes: k141_134_3

133. Phosphatidylglycerol transport via ABC system (n-C14:1, periplasm)
   ATP [cytosol] + H2O [cytosol] + Phosphatidylglycerol (ditetradec-7-enoyl, n-C14:1) [cytosol] -> ADP [cytosol] + H+ [cytosol] + Phosphatidylglycerol (ditetradec-7-enoyl, n-C14:1) [periplasm] + Phosphate [cytosol]
   Genes: k141_134_3

134. Phosphatidylglycerol transport via ABC system (n-C16:0, periplasm)
   ATP [cytosol] + H2O [cytosol] + Phosphatidylglycerol (dihexadecanoyl, n-C16:0) [cytosol] -> ADP [cytosol] + H+ [cytosol] + Phosphatidylglycerol (dihexadecanoyl, n-C16:0) [periplasm] + Phosphate [cytosol]
   Genes: k141_134_3

135. Phosphatidylglycerol transport via ABC system (n-C16:1, periplasm)
   ATP [cytosol] + H2O [cytosol] + Phosphatidylglycerol (dihexadec-9-enoyl, n-C16:1) [cytosol] -> ADP [cytosol] + H+ [cytosol] + Phosphatidylglycerol (dihexadec-9-enoyl, n-C16:1) [periplasm] + Phosphate [cytosol]
   Genes: k141_134_3

136. Phosphatidylglycerol transport via ABC system (n-C18:0, periplasm)
   ATP [cytosol] + H2O [cytosol] + Phosphatidylglycerol (dioctadecanoyl, n-C18:0) [cytosol] -> ADP [cytosol] + H+ [cytosol] + Phosphatidylglycerol (dioctadecanoyl, n-C18:0) [periplasm] + Phosphate [cytosol]
   Genes: k141_134_3

137. Phosphatidylglycerol transport via ABC system (n-C18:1, periplasm)
   ATP [cytosol] + H2O [cytosol] + Phosphatidylglycerol (dioctadec-11-enoyl, n-C18:1) [cytosol] -> ADP [cytosol] + H+ [cytosol] + Phosphatidylglycerol (dioctadec-11-enoyl, n-C18:1) [periplasm] + Phosphate [cytosol]
   Genes: k141_134_3

138. Phosphatidylglycerophosphate transport via ABC system (n-C12:0, periplasm)
   ATP [cytosol] + H2O [cytosol] + Phosphatidylglycerophosphate (didodecanoyl, n-C12:0) [cytosol] -> ADP [cytosol] + H+ [cytosol] + Phosphatidylglycerophosphate (didodecanoyl, n-C12:0) [periplasm] + Phosphate [cytosol]
   Genes: k141_134_3

139. Phosphatidylglycerophosphate transport via ABC system (n-C14:0, periplasm)
   ATP [cytosol] + H2O [cytosol] + Phosphatidylglycerophosphate (ditetradecanoyl, n-C14:0) [cytosol] -> ADP [cytosol] + H+ [cytosol] + Phosphatidylglycerophosphate (ditetradecanoyl, n-C14:0) [periplasm] + Phosphate [cytosol]
   Genes: k141_134_3

140. Phosphatidylglycerophosphate transport via ABC system (n-C14:1, periplasm)
   ATP [cytosol] + H2O [cytosol] + Phosphatidylglycerophosphate (ditetradec-7-enoyl, n-C14:1) [cytosol] -> ADP [cytosol] + H+ [cytosol] + Phosphatidylglycerophosphate (ditetradec-7-enoyl, n-C14:1) [periplasm] + Phosphate [cytosol]
   Genes: k141_134_3

141. Phosphatidylglycerophosphate transport via ABC system (n-C16:0, periplasm)
   ATP [cytosol] + H2O [cytosol] + Phosphatidylglycerophosphate (dihexadecanoyl, n-C16:0) [cytosol] -> ADP [cytosol] + H+ [cytosol] + Phosphatidylglycerophosphate (dihexadecanoyl, n-C16:0) [periplasm] + Phosphate [cytosol]
   Genes: k141_134_3

142. Phosphatidylglycerophosphate transport via ABC system (n-C16:1, periplasm)
   ATP [cytosol] + H2O [cytosol] + Phosphatidylglycerophosphate (dihexadec-9-enoyl, n-C16:1) [cytosol] -> ADP [cytosol] + H+ [cytosol] + Phosphatidylglycerophosphate (dihexadec-9-enoyl, n-C16:1) [periplasm] + Phosphate [cytosol]
   Genes: k141_134_3

143. Phosphatidylglycerophosphate transport via ABC system (n-C18:0, periplasm)
   ATP [cytosol] + H2O [cytosol] + Phosphatidylglycerophosphate (dioctadecanoyl, n-C18:0) [cytosol] -> ADP [cytosol] + H+ [cytosol] + Phosphatidylglycerophosphate (dioctadecanoyl, n-C18:0) [periplasm] + Phosphate [cytosol]
   Genes: k141_134_3

144. Phosphatidylglycerophosphate transport via ABC system (n-C18:1, periplasm)
   ATP [cytosol] + H2O [cytosol] + Phosphatidylglycerophosphate (dioctadec-11-enoyl, n-C18:1) [cytosol] -> ADP [cytosol] + H+ [cytosol] + Phosphatidylglycerophosphate (dioctadec-11-enoyl, n-C18:1) [periplasm] + Phosphate [cytosol]
   Genes: k141_134_3

145. Phosphate transport in via three Na+ symporter (periplasm)
   3 Sodium [periplasm] + Phosphate [periplasm] -> 3 Sodium [cytosol] + Phosphate [cytosol]
   Genes: k141_117_20

146. Inorganic diphosphatase (one proton translocation) (periplasm), EC 3.6.1.1
   H2O [cytosol] + Diphosphate [cytosol] -> H+ [periplasm] + 2 Phosphate [cytosol]
   Genes: k141_156_1

147. Propanol transport in via proton symport (periplasm)
   H+ [periplasm] + 1-Propanol [periplasm] -> H+ [cytosol] + 1-Propanol [cytosol]

148. L-Prolinylglycine (Pro-Gly) transport via ABC system (periplasm)
   ATP [cytosol] + H2O [cytosol] + L-Prolinylglycine [periplasm] -> ADP [cytosol] + H+ [cytosol] + Phosphate [cytosol] + L-Prolinylglycine [cytosol]
   Genes: k141_13_13

149. L-proline transport via ABC system (periplasm)
   ATP [cytosol] + H2O [cytosol] + L-Proline [periplasm] -> ADP [cytosol] + H+ [cytosol] + Phosphate [cytosol] + L-Proline [cytosol]
   Genes: k141_23_37 or k141_7_241 or k141_94_115 or (k141_7_240 and k141_7_241)

150. Putrescine transport via ABC system (periplasm), EC 3.6.3.31
   ATP [cytosol] + H2O [cytosol] + Putrescine [periplasm] -> ADP [cytosol] + H+ [cytosol] + Phosphate [cytosol] + Putrescine [cytosol]
   Genes: k141_30_169 or k141_30_171 or (k141_30_169 and k141_30_171) or (k141_30_169 and k141_50_3) or (k141_30_170 and k141_30_171) or (k141_134_27 and k141_30_169 and k141_30_170) or (k141_30_169 and k141_30_170 and k141_30_171) or (k141_30_169 and k141_30_170 and k141_50_3)

151. P methyltoluene passive diffusion
   P-methyltoluene [periplasm] -> P-methyltoluene [cytosol]

152. R 3 Hydroxy acid transport diffusion C50   periplasm
   3 Hydroxypentanoic acid [periplasm] <-> 3 Hydroxypentanoic acid [cytosol]

153. R 3 Hydroxy acid transport diffusion C70   periplasm
   3 hydroxyheptanoic acid [periplasm] <-> 3 hydroxyheptanoic acid [cytosol]

154. R 3 Hydroxyphenyl acid transport diffusion C100   periplasm
   3 Hydroxy 10 phenyldecanoic acid [periplasm] <-> 3 Hydroxy 10 phenyldecanoic acid [cytosol]

155. R 3 Hydroxyphenyl acid transport diffusion C50   periplasm
   3 Hydroxy 5 phenylpentanoic acic [periplasm] <-> 3 Hydroxy 5 phenylpentanoic acic [cytosol]

156. R 3 Hydroxyphenyl acid transport diffusion C60   periplasm
   3 Hydroxy 6 phenylhexanoic acid [periplasm] <-> 3 Hydroxy 6 phenylhexanoic acid [cytosol]

157. R 3 Hydroxyphenyl acid transport diffusion C70   periplasm
   3 Hydroxy 7 phenylheptanoic acid [periplasm] <-> 3 Hydroxy 7 phenylheptanoic acid [cytosol]

158. R 3 Hydroxyphenyl acid transport diffusion C80   periplasm
   3 Hydroxy 8 phenyloctanoic acid [periplasm] <-> 3 Hydroxy 8 phenyloctanoic acid [cytosol]

159. R 3 Hydroxyphenyl acid transport diffusion C90   periplasm
   3 Hydroxy 9 phenylnonanoic acid [periplasm] <-> 3 Hydroxy 9 phenylnonanoic acid [cytosol]

160. D-ribose transport via ABC system (periplasm), EC 3.6.3.17
   ATP [cytosol] + H2O [cytosol] + D-Ribose [periplasm] -> ADP [cytosol] + H+ [cytosol] + Phosphate [cytosol] + D-Ribose [cytosol]
   Genes: k141_30_29 or k141_87_124

161. L-rhamnose transport via proton symport (periplasm)
   H+ [periplasm] + L-Rhamnose [periplasm] -> H+ [cytosol] + L-Rhamnose [cytosol]
   Genes: k141_91_64

162. Salmochelin S4 transport via ABC system periplasm
   ATP [cytosol] + H2O [cytosol] + Salmochelin-S4 [cytosol] -> ADP [cytosol] + H+ [cytosol] + Phosphate [cytosol] + Salmochelin-S4 [periplasm]
   Genes: k141_134_3

163. Sulfite transport via ABC system (periplasm)
   ATP [cytosol] + H2O [cytosol] + Sulfite [periplasm] -> ADP [cytosol] + H+ [cytosol] + Phosphate [cytosol] + Sulfite [cytosol]
   Genes: k141_11_8 or k141_50_3

164. Sulfate transport via sodium symport
   Sodium [periplasm] + Sulfate [periplasm] -> Sodium [cytosol] + Sulfate [cytosol]
   Genes: k141_30_77

165. Sucrose transport via PEP:Pyr  (periplasm)
   Phosphoenolpyruvate [cytosol] + Sucrose [periplasm] -> Pyruvate [cytosol] + Sucrose 6-phosphate [cytosol]
   Genes: k141_151_17

166. D-tartrate transport via proton symport (3 H) (periplasm)
   3 H+ [periplasm] + D-tartrate [periplasm] -> 3 H+ [cytosol] + D-tartrate [cytosol]
   Genes: k141_100_88

167. Thymidine transport in via proton symport (periplasm)
   H+ [periplasm] + Thymidine [periplasm] -> H+ [cytosol] + Thymidine [cytosol]
   Genes: k141_150_54

168. L-threonine transport via ABC system (periplasm)
   ATP [cytosol] + H2O [cytosol] + L-Threonine [periplasm] -> ADP [cytosol] + H+ [cytosol] + Phosphate [cytosol] + L-Threonine [cytosol]
   Genes: k141_11_6 or (k141_11_6 and k141_30_29)

169. Trinitrotoluene transport via diffusion  periplasm to cytosol  irreversible
   2 4 6 Trinitrotoluene [periplasm] -> 2 4 6 Trinitrotoluene [cytosol]

170. Toluene transport via diffusion
   Toluene [periplasm] -> Toluene [cytosol]

171. Trehalose transport via PEP:Pyr PTS (periplasm), EC 2.7.1.69
   Phosphoenolpyruvate [cytosol] + Trehalose [periplasm] -> Pyruvate [cytosol] + Alpha,alpha'-Trehalose 6-phosphate [cytosol]
   Genes: k141_151_17

172. Tetracycline transport
   H+ [periplasm] + Tetracycline [periplasm] -> H+ [cytosol] + Tetracycline [cytosol]

173. Uracil transport in via proton symport (periplasm)
   H+ [periplasm] + Uracil [periplasm] -> H+ [cytosol] + Uracil [cytosol]
   Genes: k141_26_76 or k141_97_9

174. Urea transport via facilitate diffusion (periplasm)
   Urea [periplasm] <-> Urea [cytosol]
   Genes: k141_10_93 or k141_56_54

175. Uridine transport in via proton symport (periplasm)
   H+ [periplasm] + Uridine [periplasm] -> H+ [cytosol] + Uridine [cytosol]
   Genes: k141_150_54

176. L-valine transport via ABC system (periplasm)
   ATP [cytosol] + H2O [cytosol] + L-Valine [periplasm] -> ADP [cytosol] + H+ [cytosol] + Phosphate [cytosol] + L-Valine [cytosol]
   Genes: k141_11_6 or k141_23_37 or (k141_11_6 and k141_30_29) or (k141_11_6 and k141_94_115)

177. Xanthine transport in via proton symport (periplasm)
   H+ [periplasm] + Xanthine [periplasm] -> H+ [cytosol] + Xanthine [cytosol]
   Genes: k141_26_76 or k141_97_9

178. Xanthosine transport via proton symport (periplasm)
   H+ [periplasm] + Xanthosine [periplasm] -> H+ [cytosol] + Xanthosine [cytosol]
   Genes: k141_150_54

179. D-xylose transport in via proton symport (periplasm)
   H+ [periplasm] + D-Xylose [periplasm] -> H+ [cytosol] + D-Xylose [cytosol]
   Genes: k141_105_95 or k141_148_84

180. 4-hydroxybenzoate transport out via antiporter
   4-Hydroxybenzoate [cytosol] + H+ [periplasm] -> 4-Hydroxybenzoate [periplasm] + H+ [cytosol]
   Genes: k141_47_43

181. UHBZ1t LPAREN pp RPAREN
   4-Hydroxybenzoate [periplasm] + H+ [periplasm] -> 4-Hydroxybenzoate [cytosol] + H+ [cytosol]

182. Autoinducer-2 ABC transporter
   ATP [cytosol] + H2O [cytosol] + (2R,4S)-2-methyl-2,3,3,4-tetrahydroxytetrahydrofuran [periplasm] -> ADP [cytosol] + H+ [cytosol] + (2R,4S)-2-methyl-2,3,3,4-tetrahydroxytetrahydrofuran [cytosol] + Phosphate [cytosol]
   Genes: k141_30_29

183. Quorum signal AI-2 exporter
   (2R,4S)-2-methyl-2,3,3,4-tetrahydroxytetrahydrofuran [cytosol] -> (2R,4S)-2-methyl-2,3,3,4-tetrahydroxytetrahydrofuran [periplasm]

184. L-arabinose transport via ABC system (periplasm), EC 3.6.3.17
   L-Arabinose [periplasm] + ATP [cytosol] + H2O [cytosol] -> ADP [cytosol] + L-Arabinose [cytosol] + H+ [cytosol] + Phosphate [cytosol]
   Genes: k141_87_124

185. L-arabinose transport via proton antiport (periplasm)
   L-Arabinose [cytosol] + H+ [periplasm] -> L-Arabinose [periplasm] + H+ [cytosol]
   Genes: k141_9_13

186. L-arabinose transport via proton symport (periplasm)
   L-Arabinose [periplasm] + H+ [periplasm] -> L-Arabinose [cytosol] + H+ [cytosol]
   Genes: k141_105_95

187. Arsenate reversible transport via symport (periplasm)
   Arsenate [periplasm] + H+ [periplasm] -> Arsenate [cytosol] + H+ [cytosol]
   Genes: k141_12_45

188. Arsenate transporter via sodium antiport (periplasm)
   Arsenate [cytosol] + Sodium [periplasm] -> Arsenate [periplasm] + Sodium [cytosol]

189. Lysine/Cadaverine antiporter (periplasm)
   1,5-Diaminopentane [cytosol] + H+ [periplasm] + L-Lysine [periplasm] -> 1,5-Diaminopentane [periplasm] + H+ [cytosol] + L-Lysine [cytosol]

190. L-lysine transport out via proton antiport (cytoplasm to periplasm)
   H+ [periplasm] + L-Lysine [cytosol] -> H+ [cytosol] + L-Lysine [periplasm]
   Genes: k141_105_217

191. Cadmium (Cd+2) transport out via proton antiport (periplasm)
   Cadmium [cytosol] + H+ [periplasm] + Potassium [periplasm] -> Cadmium [periplasm] + H+ [cytosol] + Potassium [cytosol]
   Genes: k141_42_20 or (k141_26_25 and k141_87_126)

192. Ammonium transport out via K+ antiport (periplasm)
   Potassium [cytosol] + Ammonium [periplasm] -> Potassium [periplasm] + Ammonium [cytosol]
   Genes: k141_30_70

193. Cobalt transport out via proton antiporter (periplasm)
   Co2+ [cytosol] + H+ [periplasm] + Potassium [periplasm] -> Co2+ [periplasm] + H+ [cytosol] + Potassium [cytosol]
   Genes: k141_42_20 or (k141_26_25 and k141_87_126)

194. Iron(II) transport out via antiport (periplasm)
   Fe2+ [cytosol] + H+ [periplasm] + Potassium [periplasm] -> Fe2+ [periplasm] + H+ [cytosol] + Potassium [cytosol]
   Genes: k141_42_20 or (k141_26_25 and k141_87_126)

195. Iron (II) transport via ABC system (GTP) (periplasm)
   Fe2+ [periplasm] + GTP [cytosol] + H2O [cytosol] -> Fe2+ [cytosol] + GDP [cytosol] + H+ [cytosol] + Phosphate [cytosol]
   Genes: k141_7_101

196. H+/K+ gastric/non-gastric P-ATPase and ABC ATPase (periplasm), EC 3.6.3.10, 3.6.3.12
   ATP [cytosol] + H2O [cytosol] + Potassium [periplasm] -> ADP [cytosol] + H+ [periplasm] + Potassium [cytosol] + Phosphate [cytosol]
   Genes: k141_143_3 and k141_143_4 and k141_143_5

197. Nickel transport out via antiport (periplasm)
   H+ [periplasm] + Potassium [periplasm] + Nickel [cytosol] -> H+ [cytosol] + Potassium [cytosol] + Nickel [periplasm]
   Genes: k141_42_20 or (k141_26_25 and k141_87_126)

198. Zinc transport out via antiport (periplasm)
   H+ [periplasm] + Potassium [periplasm] + Zinc [cytosol] -> H+ [cytosol] + Potassium [cytosol] + Zinc [periplasm]
   Genes: k141_42_20 or (k141_26_25 and k141_87_126)

199. D-carnitine transport via ABC system (periplasm)
   ATP [cytosol] + D-Carnitine [periplasm] + H2O [cytosol] -> ADP [cytosol] + D-Carnitine [cytosol] + H+ [cytosol] + Phosphate [cytosol]
   Genes: k141_7_240 and k141_7_241

200. L-carnitine/D-carnitine antiporter (periplasm)
   D-Carnitine [cytosol] + L-Carnitine [periplasm] -> D-Carnitine [periplasm] + L-Carnitine [cytosol]

201. Chromate transport via ABC system (periplasm)
   ATP [cytosol] + Chromate [periplasm] + H2O [cytosol] -> ADP [cytosol] + Chromate [cytosol] + H+ [cytosol] + Phosphate [cytosol]
   Genes: k141_11_8 or k141_50_3

202. Chromate transport out via proton antiport (cytoplasm to periplasm)
   Chromate [cytosol] + H+ [periplasm] -> Chromate [periplasm] + H+ [cytosol]
   Genes: k141_25_11 and k141_7_217

203. L-cysteine export via ABC system (cytoplasm to periplasm), EC 3.6.3.21
   ATP [cytosol] + L-Cysteine [cytosol] + H2O [cytosol] -> ADP [cytosol] + L-Cysteine [periplasm] + H+ [cytosol] + Phosphate [cytosol]
   Genes: k141_123_13 or k141_30_109

204. L-cysteine uptake via ABC system (periplasm), EC 3.6.3.21
   ATP [cytosol] + L-Cysteine [periplasm] + H2O [cytosol] -> ADP [cytosol] + L-Cysteine [cytosol] + H+ [cytosol] + Phosphate [cytosol]
   Genes: k141_134_27

205. D-arabinose transport via proton symport (periplasm)
   D Arabinose [periplasm] + H+ [periplasm] -> D Arabinose [cytosol] + H+ [cytosol]
   Genes: k141_105_95

206. D-arabinose transport via proton antiport (periplasm)
   D Arabinose [cytosol] + H+ [periplasm] -> D Arabinose [periplasm] + H+ [cytosol]
   Genes: k141_9_13

207. Glycine betaine transport via ABC system (periplasm)
   ATP [cytosol] + Glycine betaine [periplasm] + H2O [cytosol] -> ADP [cytosol] + Glycine betaine [cytosol] + H+ [cytosol] + Phosphate [cytosol]
   Genes: k141_7_241 or (k141_7_240 and k141_7_241) or (k141_7_239 and k141_7_240 and k141_7_241)

208. Glycine betaine transport via proton antiport (periplasm)
   Glycine betaine [cytosol] + H+ [periplasm] -> Glycine betaine [periplasm] + H+ [cytosol]

209. Glycine transport in via sodium symport (periplasm)
   Glycine [periplasm] + Sodium [periplasm] -> Glycine [cytosol] + Sodium [cytosol]
   Genes: k141_97_6

210. Glycine transport via facillitated diffusion
   Glycine [cytosol] <-> Glycine [periplasm]
   Genes: k141_10_93

211. Guanosine transport in via proton symport (periplasm)
   Guanosine [periplasm] + H+ [periplasm] -> Guanosine [cytosol] + H+ [cytosol]
   Genes: k141_150_54

212. Guanosine transport out via proton antiport (periplasm)
   Guanosine [cytosol] + H+ [periplasm] -> Guanosine [periplasm] + H+ [cytosol]
   Genes: k141_154_5

213. Inosine transport in via proton symport (periplasm)
   H+ [periplasm] + Inosine [periplasm] -> H+ [cytosol] + Inosine [cytosol]
   Genes: k141_150_54

214. Inosine transport out via proton antiport (perisplasm)
   H+ [periplasm] + Inosine [cytosol] -> H+ [cytosol] + Inosine [periplasm]
   Genes: k141_154_5

215. Melibiose transport in via symport (periplasm)
   H+ [periplasm] + Melibiose [periplasm] -> H+ [cytosol] + Melibiose [cytosol]
   Genes: k141_148_84

216. Melibiose transport in via antiport (periplasm)
   H+ [periplasm] + Melibiose [cytosol] -> H+ [cytosol] + Melibiose [periplasm]
   Genes: k141_9_13

217. Manganese transport in via permease (no H+)
   Manganese [cytosol] -> Manganese [periplasm]
   Genes: k141_92_29

218. Manganese (Mn+2) transport in via proton symport (periplasm)
   H+ [periplasm] + Manganese [periplasm] -> H+ [cytosol] + Manganese [cytosol]
   Genes: k141_151_33 or k141_96_42

219. Protoheme transport via ABC system  periplasm to cytosol
   ATP [cytosol] + H2O [cytosol] + Protoheme [periplasm] -> ADP [cytosol] + H+ [cytosol] + Protoheme [cytosol] + Phosphate [cytosol]
   Genes: k141_22_4 and k141_29_39

220. Protoheme transport via ABC system (periplasm), EC 3.6.3.41
   ATP [cytosol] + H2O [cytosol] + Protoheme [cytosol] -> ADP [cytosol] + H+ [cytosol] + Protoheme [periplasm] + Phosphate [cytosol]
   Genes: k141_7_147

221. Spermidine transport via ABC system (periplasm), EC 3.6.3.31
   ATP [cytosol] + H2O [cytosol] + Spermidine [periplasm] -> ADP [cytosol] + H+ [cytosol] + Phosphate [cytosol] + Spermidine [cytosol]
   Genes: k141_30_171 or (k141_30_170 and k141_30_171) or (k141_30_169 and k141_30_170 and k141_30_171)

222. Spermidine transport out via proton antiport (periplasm)
   H+ [periplasm] + Spermidine [cytosol] -> H+ [cytosol] + Spermidine [periplasm]